360115.5 (emmamglass/PATHGENN): fatty acid beta-oxidation II (peroxisome)
Organism: Coxiella burnetii RSA 331
3 reactions and 4 genes.
The model file names no subsystems; reactions are grouped by the subsystem or pathway that their identifiers have in BiGG, VMH, KEGG or MetaCyc, so a group may be only a fragment of its pathway.
The model names genes by KEGG entries, such as alg:AQULUS_10980. These are probably homologs, not this organism's own genes.

1. Acyl-Coa Oxidase, EC 1.3.3.6
   Myristoyl-CoA + O2 => H2O2 + (2E)-Tetradecenoyl-CoA  (cytosol)
   Genes: alg:AQULUS_10980 or cbs:COXBURSA331_A0687 or pvc:G3341_04235

2. Acyl-Coa Oxidase, EC 1.3.3.6
   O2 + Palmitoyl-CoA => H2O2 + (2E)-Hexadecenoyl-CoA  (cytosol)
   Genes: alg:AQULUS_10980 or cbs:COXBURSA331_A0687 or pvc:G3341_04235

3. Acyl-Coa Oxidase, EC 1.3.3.6
   Hexanoyl-CoA + O2 => H2O2 + (2E)-Hexenoyl-CoA  (cytosol)
   Genes: alg:AQULUS_10980 or ctc:CTC_01387 or cbs:COXBURSA331_A0687 or pvc:G3341_04235